A KEGG organism pathway
Organism: Francisella tularensis subsp. holarctica FTNF002-00 (Prokaryotes > Bacteria > other Gammaproteobacteria > Francisella)
The steps and any description are KEGG's general ones. This genome's genes are matched to them by orthology.

Reactions:
* L-Asparagine => L-Aspartate. L-Asparagine + H2O <=> L-Aspartate + Ammonia (R00485, EC 3.5.1.1). Catalysed by L-asparaginase: FTA_0907, FTA_1648; L-asparaginase / beta-aspartyl-peptidase: FTA_1506.
* 3-Cyano-L-alanine => gamma-Glutamyl-beta-cyanoalanine. 3-Cyano-L-alanine + L-Glutamate <=> gamma-Glutamyl-beta-cyanoalanine + H2O (R03970, EC 2.3.2.2). Catalysed by gamma-glutamyltranspeptidase / glutathione hydrolase: ggt (FTA_0809).
* 3-Aminopropiononitrile => gamma-Glutamyl-beta-aminopropiononitrile. 3-Aminopropiononitrile + L-Glutamate <=> gamma-Glutamyl-beta-aminopropiononitrile + H2O (R03971, EC 2.3.2.2). Catalysed by gamma-glutamyltranspeptidase / glutathione hydrolase: ggt.
* Glycine <=> L-Serine. 5,10-Methylenetetrahydrofolate + Glycine + H2O <=> Tetrahydrofolate + L-Serine (R00945, EC 2.1.2.1). Catalysed by glycine hydroxymethyltransferase: glyA (FTA_0743).

The pathway described above: Cyanoamino acid metabolism - Francisella tularensis subsp. holarctica FTNF002-00
KEGG pathway fta00460
Class: Metabolism > Metabolism of other amino acids
